One subsystem of AGORA2 Klebsiella pneumoniae KCTC 2242, a genome-scale metabolic model of Klebsiella pneumoniae KCTC 2242, version 2.01: 13 reactions and 28 genes.
Reactions are grouped by the subsystem they have in other AGORA2 strains.

1. Alanyl Aminopeptidase (Cys-Gly), EC 3.4.11.1, 3.4.11.2, 3.4.11.23, 3.4.13.-, 3.4.13.18
   L-cysteinylglycine + H2O => L-cysteine + Glycine  (cytoplasm)
   Genes: KPN2242_RS03560 or KPN2242_RS11795 or KPN2242_RS01510 or KPN2242_RS08315 or KPN2242_RS03905 or KPN2242_RS07540 or WP_002913953.1 or KPN2242_RS18125 or KPN2242_RS07540

2. Gamma-Glutamylcysteine Synthetase, EC 6.3.2.2
   ATP + L-cysteine + L-glutamate => ADP + gamma-L-Glutamyl-L-cysteine + H+ + phosphate  (cytoplasm)
   Genes: WP_004176954.1 or WP_002914353.1 or KPN2242_RS18905

3. Glutathione Synthetase, EC 6.3.2.3
   ATP + gamma-L-Glutamyl-L-cysteine + Glycine => ADP + Reduced glutathione + H+ + phosphate  (cytoplasm)
   Genes: KPN2242_RS20875

4. Glutathione: 15-HPETE oxidoreductase
   15(S)-HPETE(1-) + 2 Reduced glutathione <=> Oxidized glutathione + H2O + (15S)-15-Hydroxy-5,8,11-cis-13-trans-eicosatetraenoate  (cytoplasm)
   Genes: KPN2242_RS14390 or WP_002901230.1 or WP_004898898.1

5. glutathione disulfide reductase, EC 1.8.1.7
   2 Reduced glutathione + NADP+ <=> Oxidized glutathione + H+ + NADPH  (cytoplasm)
   Genes: KPN2242_RS23330

6. Glutathione Peroxidase, EC 1.11.1.9
   2 Reduced glutathione + Hydrogen peroxide => Oxidized glutathione + 2 H2O  (cytoplasm)
   Genes: WP_004898898.1 or WP_002901230.1 or KPN2242_RS14390 or WP_002901230.1 or WP_004898898.1 or KPN2242_RS14390

7. Glutathione:poly(4-glutamyl-cysteinyl)glycine 4-glutamylcysteinyltransferase
   (gamma-Glutamylcysteine)n-glycine + Reduced glutathione <=> [Glu(-Cys)]n+1-Gly + Glycine  (cytoplasm)
   Genes: WP_004224908.1 or WP_004901100.1

8. (5-L-Glutamyl)-L-Amino-Acid 5-Glutamyltransferase (Cyclizing), EC 2.3.2.4
   gamma-L-Glutamyl-L-cysteine => 5-oxoprolinate + L-cysteine  (cytoplasm)
   Genes: WP_002886724.1 or WP_002910650.1

9. 5-Oxoproline Amidohydrolase (ATP-Hydrolysing) (Ir), EC 3.5.2.9
   5-oxoprolinate + ATP + 2 H2O => ADP + L-glutamate + H+ + phosphate  (cytoplasm)
   Genes: WP_004145693.1 or KPN2242_RS20835 or WP_002916572.1

10. (5-Glutamyl)-peptide:amino-acid 5-glutamyltransferase, EC 2.3.2.2
   L-3-Cyanoalanine + L-glutamate + H+ <=> gamma-Glutamyl-beta-cyanoalanine + H2O  (cytoplasm)
   Genes: KPN2242_RS12250 or KPN2242_RS23035

11. (5-Glutamyl)-peptide:amino-acid 5-glutamyltransferase, EC 2.3.2.2
   L-3-Cyanoalanine + L-glutamate + 2 H+ => gamma-Glutamyl-3-aminopropiononitrile + CO2 + H2O  (cytoplasm)
   Genes: KPN2242_RS23035 or KPN2242_RS12250

12. Gamma-glutamyltransferase, EC 2.3.2.2
   L-cysteinylglycine + L-glutamate => Reduced glutathione + H2O  (cytoplasm)
   Genes: KPN2242_RS12250 or KPN2242_RS23035

13. trypanothione:hydroperoxide oxidoreductase
   N1,N8-Bis(glutathionyl)spermidine + Hydroperoxide <=> H2O + ROH + Trypanothione disulfide  (cytoplasm)
   Genes: WP_002906030.1 or WP_004899792.1 or WP_004178733.1

Subsystem: Glutathione metabolism